Cardiolipin Biosynthesis CL(20:5(5Z,8Z,11Z,14Z,17Z)/20:3(11Z,14Z,17Z)/18:4(6Z,9Z,12Z,15Z)/18:0) (SMP0334016)

Organism: Mus musculus
Category: Metabolite Pathway / Metabolic

Summary
Cardiolipin (CL) is an important component of the inner mitochondrial membrane where it constitutes about 20% of the total lipid composition. It is essential for the optimal function of numerous enzymes that are involved in mitochondrial energy metabolism (Wikipedia). Cardiolipin biosynthesis occurs mainly in the mitochondria, but there also exists an alternative synthesis route for CDP-diacylglycerol that takes place in the endoplasmic reticulum. This second route may supplement this pathway. All membrane-localized enzymes are coloured dark green in the image. First, dihydroxyacetone phosphate (or glycerone phosphate) from glycolysis is used by the cytosolic enzyme glycerol-3-phosphate dehydrogenase [NAD(+)] to synthesize sn-glycerol 3-phosphate. Second, the mitochondrial outer membrane enzyme glycerol-3-phosphate acyltransferase esterifies an acyl-group to the sn-1 position of sn-glycerol 3-phosphate to form 1-acyl-sn-glycerol 3-phosphate (lysophosphatidic acid or LPA). Third, the enzyme 1-acyl-sn-glycerol-3-phosphate acyltransferase converts LPA into phosphatidic acid (PA or 1,2-diacyl-sn-glycerol 3-phosphate) by esterifying an acyl-group to the sn-2 position of the glycerol backbone. PA is then transferred to the inner mitochondrial membrane to continue cardiolipin synthesis. Fourth, magnesium-dependent phosphatidate cytidylyltransferase catalyzes the conversion of PA into CDP-diacylglycerol. Fifth, CDP-diacylglycerol--glycerol-3-phosphate 3-phosphatidyltransferase synthesizes phosphatidylglycerophosphate (PGP). Sixth, phosphatidylglycerophosphatase and protein-tyrosine phosphatase dephosphorylates PGP to form phosphatidylglycerol (PG). Last, cardiolipin synthase catalyzes the synthesis of cardiolipin by transferring a phosphatidyl group from a second CDP-diacylglycerol to PG. It requires a divalent metal cation cofactor.

References
PMID 3027100, PMID 3755721, PMID 3015943, PMID 1721057, PMID 16682971, PMID 16141072